Pathway: Folate transport and metabolism - Coxiella endosymbiont of Amblyomma americanum
KEGG pathway cea04981
Organism: Coxiella endosymbiont of Amblyomma americanum (Prokaryotes > Bacteria > other Gammaproteobacteria > Coxiella)
Genes are placed on KEGG's reference pathway by orthology. The organism may not use every step.
Class: Organismal Systems > Digestive system

Genes
- Z664_01310: 5,10-methenyltetrahydrofolate synthetase [K01934; EC 6.3.3.2]
- folA (Z664_01240): dihydrofolate reductase [K00287; EC 1.5.1.3]
- glyA (Z664_00795): serine hydroxymethyltransferase [K00600; EC 2.1.2.1]
- Z664_00540: thymidylate synthase [K00560; EC 2.1.1.45]
